Cardiolipin Biosynthesis CL(14:1(11Z)/15:0/15:1(9Z)/24:0) (PW009739)

Organism: Saccharomyces cerevisiae S288C
Source: YMDB

Reactions of these enzymes among the pathway's metabolites:
1. PA(14:1(11Z)/15:0) + Hydrogen Ion + Cytidine triphosphate => Pyrophosphate + CDP-DG(14:1(11Z)/15:0); enzyme: Phosphatidate cytidylyltransferase (CDS1), Phosphatidate cytidylyltransferase, mitochondrial (TAM41)
2. CDP-DG(14:1(11Z)/15:0) + Glycerol 3-phosphate => PGP(16:0/16:0) + Hydrogen Ion + Cytidine monophosphate; enzyme: CDP-diacylglycerol--glycerol-3-phosphate 3-phosphatidyltransferase (PGS1)
3. PGP(16:0/16:0) + water => phosphate + PG(16:0/16:0); enzyme: Phosphatidylglycerophosphatase GEP4, mitochondrial (GEP4)
4. PG(16:0/16:0) + CDP-DG(15:1(9Z)/24:0) => Cytidine monophosphate + Hydrogen Ion + CL(14:1(11Z)/15:0/15:1(9Z)/24:0); enzyme: Cardiolipin synthase (CRD1)
5. CL(14:1(11Z)/15:0/15:1(9Z)/24:0) => 1-MLCL(0:0/16:0/16:0/16:0); enzyme: Cld1p (N1P9W4)
6. 2-MLCL(16:0/16:0/16:0/0:0) => CL(14:1(11Z)/15:0/15:1(9Z)/24:0); enzyme: Taz1p (N1NWI7)

Proteins:
Probable 1-acyl-sn-glycerol-3-phosphate acyltransferase (SLC1, YDL052C, P33333); Glycerol-3-phosphate O-acyltransferase 1 (GPT1, YBL011W, P32784); Glycerol-3-phosphate O-acyltransferase 2 (GPT2, YKR067W, P36148); Lysophospholipid acyltransferase (ALE1, YOR175C, Q08548); CDP-diacylglycerol--glycerol-3-phosphate 3-phosphatidyltransferase (PGS1, YCL004W, P25578); Phosphatidate cytidylyltransferase (CDS1, YBR029C, P38221); Cardiolipin synthase (CRD1, YDL142C, Q07560); Lipase 5 (TGL5, YOR081C, Q12043); Lipase 4 (TGL4, YKR089C, P36165); Phosphatidylglycerophosphatase GEP4, mitochondrial (GEP4, YHR100C, P38812); Taz1p (N1NWI7); Cld1p (N1P9W4); Mitochondrial distribution and morphology protein 35 (MDM35, YKL053C-A, O60200); Mitochondrial distribution and morphology protein 10 (MDM10, YAL010C, P18409); Maintenance of mitochondrial morphology protein 1 (MMM1, YLL006W, P41800); Mitochondrial distribution and morphology protein 34 (MDM34, YGL219C, P53083); Phosphatidate cytidylyltransferase, mitochondrial (TAM41, YGR046W, P53230); Protein UPS1, mitochondrial (UPS1, YLR193C, Q05776); Lysophosphatidic acid:oleoyl-CoA acyltransferase 1 (LOA1, YPR139C, Q06508); Mitochondrial distribution and morphology protein 12 (MDM12, YOL009C, Q92328)

Metabolites:
Coenzyme A; Glycerol 3-phosphate; Pyrophosphate; LPA(16:0/0:0); Cytidine triphosphate; Palmityl-CoA; Dihydroxyacetone phosphate; Cytidine monophosphate; NADPH; NADP; hexadec-2-enoyl-CoA; palmitoyl-CoA; hydron; water; phosphate; PA(16:0/16:1(9Z)); CL(14:1(11Z)/15:0/15:1(9Z)/24:0); 1-MLCL(0:0/16:0/16:0/16:0); 2-MLCL(16:0/16:0/16:0/0:0); CDP-DG(14:1(11Z)/15:0); CDP-DG(15:1(9Z)/24:0); PA(14:1(11Z)/15:0); PGP(16:0/16:0); PG(16:0/16:0); Glycerone phosphate